Exchange and demand reactions in [Acinetobacter] sp. N54.MGS-139 / Proteobacteria bacterium CAG:139 (metagenomic species pangenome msp_0202)
Subsystem of Gut microbiome atlas model msp_0202, a genome-scale metabolic model of [Acinetobacter] sp. N54.MGS-139 / Proteobacteria bacterium CAG:139 (metagenomic species pangenome msp_0202). It holds 131 reactions.

Boundary reactions, boundary, both ways: Cl-; Cu2+; Mg; Ca2+; H2O; H2; Fe2+; fe3; L-Alanine; L-Arginine; L-Asparagine; L-Aspartate; L-Cysteine; L-Glutamate; L-Glutamine; L-Histidine; L-Isoleucine; L-Leucine; L-Lysine; L-Methionine; L-Phenylalanine; L-Threonine; L-Tryptophan; L-Tyrosine; L-Valine; Glycine; L-Proline; Mn2+; Co2+; Folate; H+; Zn2+; L-Serine.

Boundary reactions, boundary, closed by default: Sulfate; Nitrite; O2; H2S; Allantoin; BIOT; Cytidine; Cytosine; D-Alanine; Deoxyguanosine; Deoxyinosine; Deoxyuridine; D-Serine; Glycerol; GSH; Guanine; Homocysteine; L-Inositol; Ornithine; PPi; XAN; 5'-Deoxyadenosine; Calomide; Carnosine; Cys-Gly; Glycolaldehyde; Methanol; N-Acetyl-D-glucosamine; PM; Putrescine; Salicin; Sorbitol; Spermidine; Taurine; Thiamin; TRHL; Ursin; Adenine; Nicotinamide; 4-Hydroxybenzoate; D-Glutamate; Siroheme; Menaquinone 7; 2-Demethylmenaquinone 8; Menaquinone 8; Ubiquinone-8; ABEE; Neu5Ac; Nicotinamide ribonucleotide; 1,2-Diacyl-sn-glycerol dioctadecanoyl; L-Fucose; Amylose; Melitose; H2O2; NO; Sulfite.

Boundary reactions, boundary, leaves the system: NH3; Biomass; D-Lactate; Ethanol; Formate; L-Lactate; CO2; Acetate; Succinate; Acetaldehyde; Choline; Acetoacetate; Formaldehyde; Fumarate; indol; Isovaleric acid.

Boundary reactions, boundary, enters the system: Phosphate; D-Glucose; Adenosine; AMP; Deoxyadenosine; Deoxycytidine; D-Ribose; Heme; HYXN; Inosine; LACT; Maltose; Niacin; Pyridoxal; Riboflavin; Sucrose; Uracil; Uridine; Nitrate; PAN; D-Fructose; D-Mannose; beta D-Galactose; Starch; Melibiose; N2.